AGORA2 Escherichia coli EC1848, a genome-scale metabolic model of Escherichia coli EC1848: subsystems with one or two reactions

- 1-Hydroxy-2-naphthoate + 2 H+ + NADH + O2 → 1,2-Naphthalenediol + CO2 + H2O + NAD+ in the cytosol. Salicylate hydroxylase (EC 1.14.13.1), encoded by WP_000170147.1.
- H+ + NADH + O2 + Salicylic acid, o-Hydroxybenzoic acid → Catechol + CO2 + H2O + NAD+ in the cytosol. salicylate,NADH:oxygen oxidoreductase (1-hydroxylating, decarboxylating) (EC 1.14.13.1), encoded by WP_000170147.1.
Subsystem: Polycyclic aromatic hydrocarbon degradation

- ATP + Dimethylallyl diphosphate + H+ ⇌ Isopentenyladenosine-5-triphosphate + Diphosphate in the cytosol. 2-Isopentenyl-diphosphate:ATP delta2-isopentenyltransferase, encoded by BC05_RS05520 or WP_000764731.1.
- ADP + Dimethylallyl diphosphate + H+ ⇌ Isopnetenyladenosine-5-diphosphate + Diphosphate in the cytosol. 2-Isopentenyl-diphosphate:ADP delta2-isopentenyltransferase, encoded by WP_000764731.1 or BC05_RS05520.
Subsystem: Zeatin biosynthesis

- (Hydroxymethylphenyl)succinyl-CoA + NAD+ ⇌ Benzoylsuccinyl-CoA + H+ + NADH in the cytosol. (3S)-3-Hydroxyacyl-CoA:NAD+ oxidoreductase, encoded by BC05_RS02090 or BC05_RS09735.
- 4-Methylmuconolactone ⇌ 3-Methylmuconolactone in the cytosol. 4-Carboxymethyl-4-methylbut-2-en-1,4-olide methylmutase, encoded by WP_001295318.1.
Subsystem: Toluene degradation

- 3-hydroxypropanoyl-CoA(4-) ⇌ H2O + acryloyl-CoA(4-) in the cytosol. 3-Hydroxypropionyl-CoA hydro-lyase, encoded by (BC05_RS09735 or BC05_RS02090) or (BC05_RS13000 or WP_001069467.1).
Subsystem: Carbon fixation pathways in prokaryotes

- 2-Aminobut-2-enoate + H2O ⇌ 2-Oxobutanoate + Ammonium in the cytosol. 2-Aminobut-2-enoate aminohydrolase (spontaneous), encoded by BC05_RS12435.
Subsystem: Glycine, serine and threonine metabolism

- Biuret + H2O ⇌ Allophanate + Ammonium in the cytosol. biuret amidohydrolase, encoded by WP_000114984.1 or BC05_RS05050.
- Biuret + H2O + H+ ⇌ CO2 + Ammonium + Urea in the cytosol. Biuret amidohydrolase, encoded by WP_000114984.1 or BC05_RS05050.
Subsystem: Atrazine degradation

- Benzamide [extracellular space] ⇌ Benzamide [periplasm]. Benzamide diffusion extracellular to periplasm, no gene assigned.
Subsystem: Transport, extracellular

- (3S)-Citryl-CoA ⇌ Acetyl-CoA + H+ + Oxaloacetate in the cytosol. (3S)-citryl-CoA oxaloacetate-lyase (acetyl-CoA-forming), encoded by WP_000478717.1 or BC05_RS17495.
Subsystem: C5-branched dibasic acid metabolism

- 2 Ferrocytochrome C + Hydrogen peroxide + 2 H+ → 2 Ferricytochrome c + 2 H2O in the cytosol. Cytochrome c peroxidase (EC 1.11.1.5), encoded by WP_000784815.1.
- H2O + Diphosphate → H+ + 2 phosphate in the cytosol. Inorganic Diphosphatase (EC 3.6.1.1), encoded by BC05_RS24725 or WP_000055075.1.
Subsystem: Oxidative phosphorylation

- 25(S)-trihydroxycoprostanoyl-CoA + NAD+ ⇌ 3a,7a-Dihydroxy-5b-24-oxocholestanoyl-CoA + H+ + NADH in the cytosol. 3alpha,7alpha,24-trihydroxy-5beta-cholestanoyl-CoA oxidoreductase (NAD), encoded by BC05_RS09735 or BC05_RS02090.
- 11-deoxycorticosterone ⇌ 20-Hydroxy-3-oxopregn-4-en-21-al in the cytosol. 11-Deoxycorticosterone ketol-isomerase, encoded by BC05_RS07385 or WP_001033899.1.
Subsystem: Steroid metabolism

- H2O + Isochorismate → 2,3-Dihydro-2,3-dihydroxybenzoate + Pyruvate in the cytosol. isochorismatase (EC 3.3.2.1), encoded by BC05_RS21005 or WP_000891621.1.
- 2,3-Dihydro-2,3-dihydroxybenzoate + NAD+ ⇌ 2,3-Dihydroxybenzoate + H+ + NADH in the cytosol. 2,3-dihydro-2,3-dihydroxybenzoate dehydrogenase (EC 1.3.1.28), encoded by BC05_RS21000.
Subsystem: Biosynthesis of siderophore group nonribosomal peptides

- CDP-4-dehydro-3-6-dideoxy-D-glucose + H2O + NAD+ ⇌ CDP-4-dehydro-6-deoxy-D-glucose + H+ + NADH in the cytosol. CDP-4-dehydro-3,6-dideoxy-D-glucose:NAD+ 3-oxydoreductase, encoded by WP_000667043.1 or WP_000643340.1.
- CDP-4-dehydro-3-6-dideoxy-D-glucose + H2O + NADP+ ⇌ CDP-4-dehydro-6-deoxy-D-glucose + H+ + NADPH in the cytosol. CDP-4-dehydro-3,6-dideoxy-D-glucose:NADP+ 3-oxydoreductase, encoded by WP_000643340.1 or WP_000667043.1.
Subsystem: Polyketide sugar unit biosynthesis

- 2,3-Dimethylmalate ⇌ Propionate + Pyruvate in the cytosol. 2,3-Dimethylmalate pyruvate-lyase, encoded by WP_000640002.1.
Subsystem: Nicotine degradation

- 2-Oxoglutarate + Gibberellin A9 + O2 ⇌ CO2 + Gibberellin A4 + Succinate in the cytosol. (Gibberellin-9),2-oxoglutarate:oxygen oxidoreductase (3beta-hydroxylating), encoded by WP_000004024.1.
- 2-Oxoglutarate + Gibberellin 20 + O2 → CO2 + Gibberellin 1 + Succinate in the cytosol. (Gibberellin-20),2-oxoglutarate:oxygen oxidoreductase (3beta-hydroxylating), encoded by WP_000004024.1.
Subsystem: Diterpenoid biosynthesis

- H2O + Lactulose → D-Fructose + D-Galactose in the cytosol. B-galactosidase (Lactulose), encoded by 1005543.3.4110_12.peg or 1005543.3.611_12.peg.
Subsystem: Heparan sulfate degradation

- L-Glutamyl-tRNA(Glu) + H+ + NADPH → L-Glutamate 1-semialdehyde + NADP+ + tRNA (Glu) in the cytosol. glutamyl-tRNA reductase (EC 1.2.1.70), encoded by BC05_RS16470 or WP_001299679.1.
- ATP + L-glutamate + tRNA (Glu) → AMP + L-Glutamyl-tRNA(Glu) + Diphosphate in the cytosol. Glutamyl-tRNA synthetase (EC 6.1.1.17), encoded by BC05_RS09165.
Subsystem: tRNA Charging

- gibberellin A1(1-) + H2O → GA2 + D-Galactose in the cytosol. Beta-Galactosidase (EC 3.2.1.23), encoded by WP_000177947.1 or BC05_RS22150.
Subsystem: Glycosphingolipid metabolism

- 5(S)-HPETE(1-) + 2 Reduced glutathione → 5(S)-HETE + Oxidized glutathione + H2O in the cytosol. Glutathione Peroxidase (EC 1.11.1.9), encoded by WP_001154193.1 or BC05_RS13690.
Subsystem: Arachidonic acid metabolism

- 3a,7a-Dihydroxy-5b-24-oxocholestanoyl-CoA + CoA → chenodeoxycholoyl coenzyme a + Propanoyl-CoA in the cytosol. Propanoyl Coenzyme A C-Acyltransferase cytosolic, encoded by BC05_RS22160 or WP_001301800.1.
- NAD+ + 5beta-cholestane-3alpha,7alpha,26-triol ⇌ H+ + NADH + 3alpha,7alpha-dihydroxy-5beta-cholestan-26-al in the cytosol. Alcohol Dehydrogenase Bile Acid Biosynthesis, encoded by BC05_RS15040 or BC05_RS22235 or BC05_RS16325 or BC05_RS24565 or BC05_RS03510.
Subsystem: Bile acid synthesis

- Protein serine ⇌ [Protein]-D-serine in the cytosol. [Protein]-L-serine epimerase, encoded by WP_000201819.1 or BC05_RS01460.
- ATP + Protein histidine → ADP + H+ + Protein N-pros-phosphohistidine in the cytosol. ATP:protein-L-histidine N(pi)-phosphotransferase, encoded by BC05_RS05815 or BC05_RS09950 or WP_000095707.1.
Subsystem: Histone phosphorylation

- cis-2-Methyl-5-isopropylhexa-2,5-dienal + H2O + NAD+ ⇌ cis-2-Methyl-5-isopropylhexa-2,5-dienoic acid + 2 H+ + NADH in the cytosol. cis-2-Methyl-5-isopropylhexa-2,5-dienal dehydrogenase, encoded by WP_000799956.1 or BC05_RS04440.
- H2O + NAD+ + trans-2-Methyl-5-isopropylhexa-2,5-dienal ⇌ 2 H+ + NADH + trans-2-Methyl-5-isopropylhexa-2,5-dienoic acid in the cytosol. trans-2-Methyl-5-isopropylhexa-2,5-dienal dehydrogenase, encoded by WP_000799956.1 or BC05_RS04440.
Subsystem: Limonene and pinene degradation

- Ornithine ⇌ D-ornithinium(1+) in the cytosol. Ornithine racemase, encoded by BC05_RS02090 or BC05_RS09735.
Subsystem: D-Arginine and D-ornithine metabolism

- (Z)-Phenylacetaldehyde oxime ⇌ Benzyl cyanide + H2O in the cytosol. (Z)-phenylacetaldehyde-oxime hydro-lyase, encoded by BC05_RS00985 or BC05_RS16530.
Subsystem: Cyanoamino acid metabolism

- H2O + pantetheine → cysteaminium + (R)-Pantothenate in the cytosol. (R)-Pantetheine Amidohydrolase (EC 3.5.1.92), encoded by BC05_RS13530 or WP_000368529.1.
- N-[(R)-pantothenoyl]-L-cysteinate + ATP ⇌ N-((R)-4-Phosphopantothenoyl)-L-cysteine + ADP + H+ in the cytosol. ATP:Pantothenate 4-Phosphotransferase (EC 2.7.1.33), encoded by BC05_RS01445.
Subsystem: CoA catabolism

- ATP + Lipoate ⇌ lipoyl-AMP(1-) + Diphosphate in the cytosol. RE1944 (EC 2.3.1.65), encoded by BC05_RS31715.
Subsystem: Lipoate metabolism

- 1,2-Dehydroreticulinium + NADPH ⇌ NADP+ + (R)-Reticuline in the cytosol. (R)-reticuline:NADP+ oxidoreductase, encoded by WP_001143832.1 or BC05_RS03930.
- S-Adenosyl-L-methionine + Phospholipid olefinic fatty acid ⇌ S-Adenosyl-L-homocysteine + H+ + Phospholipid methylene fatty acid in the cytosol. S-Adenosyl-L-methionine:unsaturated-phospholipid methyltransferase, encoded by BC05_RS02145.
Subsystem: Isoquinoline alkaloid biosynthesis

- H2O + Sedoheptulose 1,7-bisphosphate → phosphate + Sedoheptulose 7-phosphate in the cytosol. Sedoheptulose 1,7-bisphosphate 1-phosphohydrolase, encoded by BC05_RS11630.
Subsystem: Carbon fixation in photosynthetic organisms

- H2O + Se-Adenosylselenohomocysteine → Adenosine + Selenohomocysteine in the cytosol. Se-Adenosylselenohomocysteine Hydrolase (EC 3.3.1.1), encoded by WP_000891621.1.
- ATP + H2O + Selenide → AMP + phosphate + Selenophosphate in the cytosol. Selenophosphate Synthase (EC 2.7.9.3), encoded by BC05_RS13430 or (WP_001302096.1 or WP_000371930.1).
Subsystem: Selenoamino acid metabolism